AGORA2 Aeromonas dhakensis 277, a genome-scale metabolic model of Aeromonas dhakensis 277: subsystems with one or two reactions

Toluene degradation
1. (3S)-3-Hydroxyacyl-CoA:NAD+ oxidoreductase
   (Hydroxymethylphenyl)succinyl-CoA + NAD+ ⇌ Benzoylsuccinyl-CoA + H+ + NADH  (cytosol)
   Genes: F883_RS0120315 or F883_RS0106710
2. 4-Carboxymethyl-4-methylbut-2-en-1,4-olide methylmutase
   4-Methylmuconolactone ⇌ 3-Methylmuconolactone  (cytosol)
   Genes: WP_005307779.1 or WP_017787873.1

Carbon fixation pathways in prokaryotes
1. 3-Hydroxypropionyl-CoA hydro-lyase
   3-hydroxypropanoyl-CoA(4-) ⇌ H2O + acryloyl-CoA(4-)  (cytosol)
   Genes: (WP_017788321.1 or WP_017786949.1 or F883_RS0106035 or WP_026141976.1 or F883_RS0111905 or F883_RS0106710 or WP_017786900.1 or F883_RS0106310 or F883_RS0120315) or (F883_RS0121620 or WP_017766243.1)

Steroid metabolism
1. Acetyl-CoA:cortisol O-acetyltransferase
   Acetyl-CoA + cortisol ⇌ CoA + Hydrocortisone acetate  (cytosol)
   Genes: WP_005307587.1
2. 3alpha,7alpha,24-trihydroxy-5beta-cholestanoyl-CoA oxidoreductase (NAD)
   25(S)-trihydroxycoprostanoyl-CoA + NAD+ ⇌ 3a,7a-Dihydroxy-5b-24-oxocholestanoyl-CoA + H+ + NADH  (cytosol)
   Genes: F883_RS0120315 or F883_RS0106710

Phosphonate and phosphinate metabolism
1. 2 aminoethylphosphonate pyruvate transaminase, EC 2.6.1.37
   (2-Aminoethyl)phosphonate + Pyruvate → L-alanine + Phosphonoacetaldehyde  (cytosol)
   Genes: F883_RS0108245

Ether lipid metabolism
1. Acyl-CoA:1-O-alk-1-enyl-glycero-3-phosphocholine 2-O-acyltransferase
   Acyl coenzyme A + 1-Alkenylglycerophosphocholine ⇌ Choline plasmalogen + CoA + H+  (cytosol)
   Genes: WP_017787000.1

Benzoate degradation
1. 1,2-dihydrodihydroxybenzoate dehydrogenase, EC 1.3.1.25
   cis-1,2-dihydroxycyclohexa-3,5-diene-1-carboxylate + NAD+ → Catechol + CO2 + H+ + NADH  (cytosol)
   Genes: WP_017786859.1
2. 3-oxoadipate enol-lactone hydrolase, EC 3.1.1.24
   5-Oxo-4,5-dihydrofuran-2-acetate + H2O → 3-Oxoadipate + H+  (cytosol)
   Genes: F883_RS0103665 or F883_RS0104125

C5-branched dibasic acid metabolism
1. (3S)-citryl-CoA oxaloacetate-lyase (acetyl-CoA-forming)
   (3S)-Citryl-CoA ⇌ Acetyl-CoA + H+ + Oxaloacetate  (cytosol)
   Genes: WP_017788072.1 or F883_RS0116355

Diphthamide synthesis
1. Diphthine:ammonia ligase (ADP-forming)
   ATP + Ammonium + Peptide diphthine ⇌ ADP + H+ + Peptide diphthamide + phosphate  (cytosol)
   Genes: WP_017787513.1

Polyketide sugar unit biosynthesis
1. CDP-4-dehydro-3,6-dideoxy-D-glucose:NAD+ 3-oxydoreductase
   CDP-4-dehydro-3-6-dideoxy-D-glucose + H2O + NAD+ ⇌ CDP-4-dehydro-6-deoxy-D-glucose + H+ + NADH  (cytosol)
   Genes: WP_017788114.1
2. CDP-4-dehydro-3,6-dideoxy-D-glucose:NADP+ 3-oxydoreductase
   CDP-4-dehydro-3-6-dideoxy-D-glucose + H2O + NADP+ ⇌ CDP-4-dehydro-6-deoxy-D-glucose + H+ + NADPH  (cytosol)
   Genes: WP_017788114.1

Nicotine degradation
1. 2,3-Dimethylmalate pyruvate-lyase
   2,3-Dimethylmalate ⇌ Propionate + Pyruvate  (cytosol)
   Genes: WP_005308376.1
2. Methylitaconate delta2-delta3-isomerase
   Methylitaconate ⇌ 2,3-Dimethylmaleate  (cytosol)
   Genes: WP_017787957.1

Diterpenoid biosynthesis
1. (Gibberellin-9),2-oxoglutarate:oxygen oxidoreductase (3beta-hydroxylating)
   2-Oxoglutarate + Gibberellin A9 + O2 ⇌ CO2 + Gibberellin A4 + Succinate  (cytosol)
   Genes: WP_017786304.1
2. (Gibberellin-20),2-oxoglutarate:oxygen oxidoreductase (3beta-hydroxylating)
   2-Oxoglutarate + Gibberellin 20 + O2 → CO2 + Gibberellin 1 + Succinate  (cytosol)
   Genes: WP_017786304.1

Heparan sulfate degradation
1. B-galactosidase (Lactulose)
   H2O + Lactulose → D-Fructose + D-Galactose  (cytosol)
   Genes: 1268080.3.1486_12.peg

Ascorbate and aldarate metabolism
1. galactarate dehydratase, EC 4.2.1.42
   D-Galactarate → 5-Dehydro-4-deoxy-D-glucarate + H2O  (cytosol)
   Genes: WP_017786282.1 or F883_RS0101045
2. L-Gulono-1,4-lactone lactonohydrolase
   L-gulono-1,4-lactone + H2O ⇌ L-gulonate + H+  (cytosol)
   Genes: WP_005308653.1

tRNA Charging
1. glutamyl-tRNA reductase, EC 1.2.1.70
   L-Glutamyl-tRNA(Glu) + H+ + NADPH → L-Glutamate 1-semialdehyde + NADP+ + tRNA (Glu)  (cytosol)
   Genes: F883_RS0115145 or WP_017765025.1
2. Glutamyl-tRNA synthetase, EC 6.1.1.17
   ATP + L-glutamate + tRNA (Glu) → AMP + L-Glutamyl-tRNA(Glu) + Diphosphate  (cytosol)
   Genes: F883_RS0118970 or F883_RS22680 or WP_043158793.1

Tetrahydrobiopterin metabolism
1. GTP Cyclohydrolase I, EC 3.5.4.16
   GTP + H2O → 7,8-dihydroneopterin 3-triphosphate(4-) + Formate + H+  (cytosol)
   Genes: 1268080.3.738_1.peg
2. Tetrahydrobiopterin-4A-Carbinolamine Dehydratase
   4a-hydroxytetrahydrobiopterin → 6,7-dihydrobiopterin + H2O  (cytosol)
   Genes: F883_RS0108020 or WP_017787146.1 or F883_RS0108015

Glycosphingolipid metabolism
1. Beta-Galactosidase, EC 3.2.1.23
   gibberellin A1(1-) + H2O → GA2 + D-Galactose  (cytosol)
   Genes: F883_RS0107455

Arachidonic acid metabolism
1. Glutathione Peroxidase, EC 1.11.1.9
   5(S)-HPETE(1-) + 2 Reduced glutathione → 5(S)-HETE + Oxidized glutathione + H2O  (cytosol)
   Genes: WP_017782231.1 or WP_005302916.1 or WP_017788309.1 or F883_RS0110985 or F883_RS0118650

Biosynthesis of siderophore group nonribosomal peptides
1. isochorismatase, EC 3.3.2.1
   H2O + Isochorismate → 2,3-Dihydro-2,3-dihydroxybenzoate + Pyruvate  (cytosol)
   Genes: WP_017788500.1 or WP_017786857.1 or F883_RS0115655 or F883_RS0104480 or WP_017787983.1 or WP_005304086.1 or F883_RS0120270 or WP_017786699.1 or F883_RS0113045 or WP_017787015.1

Histone phosphorylation
1. [Protein]-L-serine epimerase
   Protein serine ⇌ [Protein]-D-serine  (cytosol)
   Genes: F883_RS0114735 or WP_017787876.1
2. ATP:protein-L-histidine N(pi)-phosphotransferase
   ATP + Protein histidine → ADP + H+ + Protein N-pros-phosphohistidine  (cytosol)
   Genes: WP_005304795.1 or F883_RS0112660 or WP_005304335.1 or F883_RS0112220

Limonene and pinene degradation
1. cis-2-Methyl-5-isopropylhexa-2,5-dienal dehydrogenase
   cis-2-Methyl-5-isopropylhexa-2,5-dienal + H2O + NAD+ ⇌ cis-2-Methyl-5-isopropylhexa-2,5-dienoic acid + 2 H+ + NADH  (cytosol)
   Genes: WP_017764176.1 or F883_RS0108285 or F883_RS0104505 or WP_017787176.1
2. trans-2-Methyl-5-isopropylhexa-2,5-dienal dehydrogenase
   H2O + NAD+ + trans-2-Methyl-5-isopropylhexa-2,5-dienal ⇌ 2 H+ + NADH + trans-2-Methyl-5-isopropylhexa-2,5-dienoic acid  (cytosol)
   Genes: F883_RS0108285 or F883_RS0104505 or WP_017787176.1 or WP_017764176.1

Naphthalene degradation
1. Spore photoproduct lyase (EC 4.1.99.-)
   2-Methylnaphthalene + Fumarate → Naphthyl-2-methyl-succinic acid  (cytosol)
   Genes: WP_005298092.1 or WP_005298666.1

D-Arginine and D-ornithine metabolism
1. Ornithine racemase
   Ornithine ⇌ D-ornithinium(1+)  (cytosol)
   Genes: F883_RS0120315 or F883_RS0106710

Oxalate metabolism
1. Oxalate:CoA ligase (AMP-forming), EC 6.2.1.8
   ATP + CoA + H+ + oxalate(2-) ⇌ AMP + oxalyl-CoA + Diphosphate  (cytosol)
   Genes: F883_RS0104295

Cyanoamino acid metabolism
1. (Z)-phenylacetaldehyde-oxime hydro-lyase
   (Z)-Phenylacetaldehyde oxime ⇌ Benzyl cyanide + H2O  (cytosol)
   Genes: F883_RS0113260 or F883_RS0105065 or WP_017786764.1 or F883_RS0105415 or WP_017787726.1 or WP_026141878.1

Aminophosphonate metabolism
1. phosphonoacetaldehyde hydrolase, EC 3.11.1.1
   H2O + Phosphonoacetaldehyde → Acetaldehyde + phosphate  (cytosol)
   Genes: F883_RS0108255 or WP_017787172.1

CoA catabolism
1. (R)-Pantetheine Amidohydrolase, EC 3.5.1.92
   H2O + pantetheine → cysteaminium + (R)-Pantothenate  (cytosol)
   Genes: F883_RS0100865 or WP_017786267.1
2. ATP:Pantothenate 4-Phosphotransferase, EC 2.7.1.33
   N-[(R)-pantothenoyl]-L-cysteinate + ATP ⇌ N-((R)-4-Phosphopantothenoyl)-L-cysteine + ADP + H+  (cytosol)
   Genes: F883_RS0107775

Oxidative phosphorylation
1. Inorganic Diphosphatase, EC 3.6.1.1
   H2O + Diphosphate → H+ + 2 phosphate  (cytosol)
   Genes: F883_RS0101440 or (WP_005304649.1 or F883_RS0112380)

Lipoate metabolism
1. RE1944, EC 2.3.1.65
   ATP + Lipoate ⇌ lipoyl-AMP(1-) + Diphosphate  (cytosol)
   Genes: F883_RS0120590 or F883_RS0101340

Phosphatidylinositol phosphate metabolism
1. RE3270C
   H2O + 1-phosphatidyl-1D-myo-inositol 3-phosphate(3-) ⇌ 1-phosphatidyl-1D-myo-inositol(1-) + phosphate  (cytosol)
   Genes: WP_017786976.1

Isoquinoline alkaloid biosynthesis
1. (R)-reticuline:NADP+ oxidoreductase
   1,2-Dehydroreticulinium + NADPH ⇌ NADP+ + (R)-Reticuline  (cytosol)
   Genes: F883_RS0111630
2. S-Adenosyl-L-methionine:unsaturated-phospholipid methyltransferase
   S-Adenosyl-L-methionine + Phospholipid olefinic fatty acid ⇌ S-Adenosyl-L-homocysteine + H+ + Phospholipid methylene fatty acid  (cytosol)
   Genes: F883_RS0120020

Carbon fixation in photosynthetic organisms
1. Sedoheptulose 1,7-bisphosphate 1-phosphohydrolase
   H2O + Sedoheptulose 1,7-bisphosphate → phosphate + Sedoheptulose 7-phosphate  (cytosol)
   Genes: F883_RS0116640

Bile acid synthesis
1. Alcohol Dehydrogenase Bile Acid Biosynthesis
   NAD+ + 5beta-cholestane-3alpha,7alpha,26-triol ⇌ H+ + NADH + 3alpha,7alpha-dihydroxy-5beta-cholestan-26-al  (cytosol)
   Genes: WP_017786549.1 or F883_RS0105020 or F883_RS0103200 or WP_017786309.1 or WP_017786521.1 or WP_026142083.1 or F883_RS0102970